2775506928_genes (wtscott31/megasphaera-mjr8396c-gem): putrescine degradation I
Organism: an organism or community that the file does not name
6 reactions and 3 genes.

reaction | equation | compartment | EC | gene rule | PMID
3-aminopropanal:NAD+ oxidoreductase | 2 H+ + NADH + beta-Alanine <-> H2O + NAD + 3-Aminopropanal | cytosol | 1.2.1.3 | 2776383028 or 2776383276 | -
putrescine:2-oxoglutarate aminotransferase | 2-Oxoglutarate + Putrescine -> L-Glutamate + 4-Aminobutanal | cytosol | 2.6.1.82 | 2776381876 | -
diamine:2-oxoglutarate aminotransferase | H+ + 2-Oxoglutarate + alpha,omega-Diamine <-> L-Glutamate + omega-Aminoaldehyde | cytosol | 2.6.1.82 | 2776381876 | -
4-aminobutanal:NAD+ 1-oxidoreductase | H2O + NAD + 4-Aminobutanal -> 2 H+ + NADH + GABA | cytosol | 1.2.1.3 | 2776383028 or 2776383276 | -
rxn05118 | 4-Aminobutanal <-> H2O + 1-Pyrroline | cytosol | 2.6.1.82 | 2776381876 | -
1-pyrroline dehydrogenase | 2 H2O + NAD + 1-Pyrroline -> 2 H+ + NADH + GABA | cytosol | 1.2.1.19 | 2776383028 or 2776383276 | -

Genes: 2776383028, 2776383276, 2776381876